One subsystem of SRR9206313.asm1 (Gibbons-Lab/2021_microbiome_course_data), a genome-scale metabolic model of an organism or community that the file does not name: 8 reactions and 11 genes.
The model file names no subsystems; reactions are grouped by the subsystem or pathway that their identifiers have in BiGG, VMH, KEGG or MetaCyc, so a group may be only a fragment of its pathway.

1. A6PAG
   ATP + D-Galactose → ADP + D-Galactose 6-phosphate + H+  (cytosol)
   Genes: k141_126_17

2. A6PAG2
   ATP + Beta D-Galactose → ADP + D-Galactose 6-phosphate + H+  (cytosol)
   Genes: k141_126_17

3. CD6P
   CTP + D-Fructose 6-phosphate → CDP + D-Fructose 1,6-bisphosphate + H+  (cytosol)
   Genes: k141_135_35

4. D Fructose 1 phosphate D glyceraldehyde 3 phosphate lyase, EC 4.1.2.13
   D-Fructose 1-phosphate ⇌ Dihydroxyacetone phosphate + D-Glyceraldehyde  (cytosol)
   Genes: k141_108_32

5. ID6P
   D-Fructose 6-phosphate + ITP → D-Fructose 1,6-bisphosphate + H+ + IDP  (cytosol)
   Genes: k141_135_35

6. Mannose 1 phosphate guanylyltransferase, EC 2.7.7.13
   GTP + H+ + D-Mannose 1-phosphate → GDP-D-mannose + Diphosphate  (cytosol)
   Genes: k141_12_23 or k141_60_23 or k141_72_22 or k141_72_9

7. D sorbitol dehydrogenase  D fructose producing, EC 1.1.1.14, 1.1.1.15
   Nicotinamide adenine dinucleotide + D-Sorbitol → D-Fructose + H+ + Nicotinamide adenine dinucleotide - reduced  (cytosol)
   Genes: k141_107_4 or k141_50_6 or k141_83_25 or k141_94_82

8. UTP:D-fructose-6-phosphate 1-phosphotransferase EC:2.7.1.11
   D-Fructose 6-phosphate + UTP → D-Fructose 1,6-bisphosphate + H+ + UDP  (cytosol)
   Genes: k141_135_35

Genes: k141_126_17, k141_135_35, k141_108_32, k141_12_23, k141_60_23, k141_72_22, k141_72_9, k141_107_4, k141_50_6, k141_83_25, k141_94_82

Subsystem: Fructose and mannose metabolism